AGORA2 Escherichia coli KTE72: Geraniol degradation
Organism: Escherichia coli KTE72
4 reactions and 9 genes.

reaction | equation | compartment | EC | gene rule | PMID
GDPDPL: geranyl-diphosphate diphosphate-lyase [(3R)-linalool-forming] | Geranyl diphosphate + H2O <=> (3R)-Linalool + Diphosphate | cytosol | - | WP_001295939.1 or A1UG_RS16545 | -
GRNLOR: geranial:NAD+ oxidoreductase | H2O + NAD+ + trans-Citral <=> Geranic acid + 2 H+ + NADH | cytosol | - | WP_001289178.1 or A1UG_RS02780 or WP_000799949.1 | -
HMHOR: 3-hydroxy-5-methylhex-4-enoyl-CoA:NAD+ oxidoreductase | 3-Hydroxy-5-methylhex-4-enoyl-CoA + NAD+ <=> 5-Methyl-3-oxo-4-hexenoyl-CoA + H+ + NADH | cytosol | - | A1UG_RS00645 or A1UG_RS08975 | -
HMPGCOAAL: 3-hydroxy-3-(4-methylpent-3-en-1-yl)glutaryl-CoA acetate-lyase | 3-Hydroxy-3-(4-methylpent-3-en-1-yl)glutaryl-CoA <=> 7-Methyl-3-oxo-6-octenoyl-CoA + Acetate | cytosol | - | WP_000224714.1 or A1UG_RS03865 | -

Genes: WP_001295939.1, A1UG_RS16545, WP_001289178.1, A1UG_RS02780, WP_000799949.1, A1UG_RS00645, A1UG_RS08975, WP_000224714.1, A1UG_RS03865